Alternate Carbon Metabolism in Bifidobacterium dentium JCM 1195 DSM 20436
Subsystem of EMBL GEMs Bifidobacterium dentium JCM 1195 DSM 20436, a genome-scale metabolic model of Bifidobacterium dentium JCM 1195 DSM 20436. It holds 63 reactions and 47 genes.
The model file names no subsystems; reactions are grouped by the subsystem or pathway that their identifiers have in BiGG, VMH, KEGG or MetaCyc, so a group may be only a fragment of its pathway.

1. 5-dehydro-D-gluconate reductase (5DGLCNR), EC 1.1.1.69
   5-Dehydro-D-gluconate + H+ + NADPH ⇌ D-Gluconate + NADP+  (cytosol)
   Genes: BBDE_RS08125 [WP_003839176_1]

2. Gluconokinase (GNK), EC 2.7.1.12
   ATP + D-Gluconate → 6-Phospho-D-gluconate + ADP + H+  (cytosol)
   Genes: BBDE_RS01445 [WP_003837595_1]

3. N-acetylglucosamine-6-phosphate deacetylase (AGDC), EC 3.5.1.25
   N-Acetyl-D-glucosamine 6-phosphate + H2O → Acetate + D-Glucosamine 6-phosphate  (cytosol)
   Genes: nagA [WP_033489386_1]

4. Alcohol dehydrogenase (glycerol) (ALCD19), EC 1.1.1.72
   D-Glyceraldehyde + H+ + NADH ⇌ Glycerol + NAD+  (cytosol)

5. Glycerol dehydrogenase (GLYCDx), EC 1.1.1.6
   Glycerol + NAD+ → Dihydroxyacetone + H+ + NADH  (cytosol)
   Genes: BBDE_RS03445 [WP_003836894_1]

6. Alcohol dehydrogenase (butanol) (ALCD4), EC 1.1.1, 1.1.1.-
   NAD+ + Butanol ⇌ Butanal + H+ + NADH  (cytosol)
   Genes: BBDE_RS10200 [WP_003838301_1]

7. L-fucose isomerase (ARABDI), EC 5.3.1.3
   D Arabinose ⇌ D-Ribulose  (cytosol)

8. L-arabinose isomerase (ARAI), EC 5.3.1.4
   L-Arabinose ⇌ L-Ribulose  (cytosol)
   Genes: araA [WP_003838765_1]

9. L-ribulokinase (L-ribulose) (RBK_L1), EC 2.7.1.16
   ATP + L-Ribulose → ADP + H+ + L-Ribulose 5-phosphate  (cytosol)
   Genes: BBDE_RS09205 [WP_003838763_1]

10. L-ribulose-phosphate 4-epimerase (RBP4E), EC 5.1.3.4
   L-Ribulose 5-phosphate ⇌ D-Xylulose 5-phosphate  (cytosol)
   Genes: BBDE_RS09200 [WP_003838764_1]

11. 6-phospho-beta-glucosidase (BGLA1)
   H2O + 6pgg c → D-Glucose 6-phosphate + D-Glucose  (cytosol)
   Genes: BBDE_RS04615 [WP_003840481_1]

12. Phosphoglucomutase (PGMT), EC 5.4.2.5
   D-Glucose 1-phosphate ⇌ D-Glucose 6-phosphate  (cytosol)
   Genes: pgm [WP_003837289_1] or BBDE_RS06205 [WP_003839913_1] or glmM [WP_012902441_1]

13. Alpha,alpha-trehalose-phosphate synthase (UDP-forming) (TRE6PS), EC 2.4.1.15
   D-Glucose 6-phosphate + UDPglucose → H+ + Alpha,alpha'-Trehalose 6-phosphate + UDP  (cytosol)

14. Trehalose-6-phosphate hydrolase (TRE6PH), EC 3.2.1.93
   H2O + Alpha,alpha'-Trehalose 6-phosphate → D-Glucose 6-phosphate + D-Glucose  (cytosol)
   Genes: BBDE_RS09410 [WP_003838684_1]

15. Xylose isomerase (XYLI2), EC 5.3.1.5
   D-Glucose ⇌ D-Fructose  (cytosol)
   Genes: xylA [WP_003837160_1]

16. Hexokinase (D-fructose:ATP) (HEX7), EC 2.7.1.4
   ATP + D-Fructose → ADP + D-Fructose 6-phosphate + H+  (cytosol)
   Genes: BBDE_RS07390 [WP_003839450_1]

17. D-fructose 6-phosphate phosphatase (F6PP)
   D-Fructose 6-phosphate + H2O → D-Fructose + Phosphate  (cytosol)
   Genes: WP_003837041.1

18. Mannose-6-phosphate isomerase (MAN6PI), EC 5.3.1.8
   D-Mannose 6-phosphate ⇌ D-Fructose 6-phosphate  (cytosol)
   Genes: BBDE_RS01620 [WP_003837542_1] or manA [WP_012901899_1]

19. Cytidine hydrolase (CYTDH), EC 3.2.2.8
   Cytidine + H2O → Cytosine + D-Ribose  (cytosol)
   Genes: BBDE_RS09675 [WP_003844490_1] or BBDE_RS09190 [WP_012902498_1]

20. Ribokinase (RBK), EC 2.7.1.15
   ATP + D-Ribose → ADP + H+ + Alpha-D-Ribose 5-phosphate  (cytosol)
   Genes: BBDE_RS09665 [WP_003838584_1]

21. Ribose 5-phosphate phosphatase (R5PP)
   H2O + Alpha-D-Ribose 5-phosphate → Phosphate + D-Ribose  (cytosol)
   Genes: WP_003837041.1

22. 2-dehydro-3-deoxygluconokinase (DDGLK), EC 2.7.1.45
   2-Dehydro-3-deoxy-D-gluconate + ATP → 2-Dehydro-3-deoxy-D-gluconate 6-phosphate + ADP + H+  (cytosol)
   Genes: BBDE_RS00060 [WP_003838097_1]

23. Beta-fructofuranosidase (FFSD), EC 3.2.1.26
   H2O + Sucrose 6-phosphate → D-Fructose + D-Glucose 6-phosphate  (cytosol)
   Genes: BBDE_RS07725 [WP_003839332_1]

24. Glycerol-3-phosphatase (G3PT), EC 3.1.3.21
   Glycerol 3-phosphate + H2O → Glycerol + Phosphate  (cytosol)
   Genes: WP_003837041.1

25. A-galactosidase (melibiose) (GALS3), EC 3.2.1.22
   H2O + Melibiose → D-Galactose + D-Glucose  (cytosol)
   Genes: BBDE_RS00630 [WP_003837919_1] or BBDE_RS05115 [WP_012902119_1]

26. Galactokinase (GALKr), EC 2.7.1.6
   ATP + D-Galactose ⇌ ADP + Alpha-D-Galactose 1-phosphate + H+  (cytosol)
   Genes: galK [WP_003838987_1]

27. UDPglucose--hexose-1-phosphate uridylyltransferase (UGLT), EC 2.7.7.12
   Alpha-D-Galactose 1-phosphate + UDPglucose ⇌ D-Glucose 1-phosphate + UDPgalactose  (cytosol)

28. Maltodextrin phosphorylase (maltopentaose) (MLTP1), EC 2.4.1.1
   Maltopentaose + Phosphate ⇌ D-Glucose 1-phosphate + Maltotetraose  (cytosol)
   Genes: BBDE_RS00150 [WP_003838069_1]

29. Maltodextrin phosphorylase (maltohexaose) (MLTP2), EC 2.4.1.1
   Maltohexaose + Phosphate ⇌ D-Glucose 1-phosphate + Maltopentaose  (cytosol)
   Genes: BBDE_RS00150 [WP_003838069_1]

30. Maltodextrin phosphorylase (maltoheptaose) (MLTP3), EC 2.4.1.1
   Maltoheptaose + Phosphate ⇌ D-Glucose 1-phosphate + Maltohexaose  (cytosol)
   Genes: BBDE_RS00150 [WP_003838069_1]

31. Amylomaltase (maltohexaose) (AMALT4), EC 2.4.1.25
   Maltose + Maltohexaose → D-Glucose + Maltoheptaose  (cytosol)
   Genes: malQ [WP_003838195_1] or malQ [WP_012901876_1]

32. Maltodextrin glucosidase (maltoheptaose) (MLTG5), EC 3.2.1.20
   H2O + Maltoheptaose → D-Glucose + Maltohexaose  (cytosol)
   Genes: BBDE_RS10610 [WP_003838476_1] or BBDE_RS05115 [WP_012902119_1]

33. Maltodextrin glucosidase (maltohexaose) (MLTG4), EC 3.2.1.20
   H2O + Maltohexaose → D-Glucose + Maltopentaose  (cytosol)
   Genes: BBDE_RS10610 [WP_003838476_1] or BBDE_RS05115 [WP_012902119_1]

34. Amylomaltase (maltopentaose) (AMALT3), EC 2.4.1.25
   Maltose + Maltopentaose → D-Glucose + Maltohexaose  (cytosol)
   Genes: malQ [WP_003838195_1] or malQ [WP_012901876_1]

35. Maltodextrin glucosidase (maltopentaose) (MLTG3), EC 3.2.1.74
   H2O + Maltopentaose → D-Glucose + Maltotetraose  (cytosol)
   Genes: BBDE_RS10610 [WP_003838476_1] or BBDE_RS05115 [WP_012902119_1]

36. Amylomaltase (maltotetraose) (AMALT2), EC 2.4.1.25
   Maltose + Maltotetraose → D-Glucose + Maltopentaose  (cytosol)
   Genes: malQ [WP_003838195_1] or malQ [WP_012901876_1]

37. Maltodextrin glucosidase (maltotetraose) (MLTG2)
   H2O + Maltotetraose → D-Glucose + Maltotriose  (cytosol)
   Genes: BBDE_RS10610 [WP_003838476_1] or BBDE_RS05115 [WP_012902119_1]

38. Amylomaltase (maltotriose) (AMALT1), EC 2.4.1.25
   Maltose + Maltotriose → D-Glucose + Maltotetraose  (cytosol)
   Genes: malQ [WP_003838195_1] or malQ [WP_012901876_1]

39. Maltodextrin glucosidase (maltotriose) (MLTG1), EC 3.2.1.20
   H2O + Maltotriose → D-Glucose + Maltose  (cytosol)
   Genes: BBDE_RS10610 [WP_003838476_1] or BBDE_RS05115 [WP_012902119_1]

40. Maltose trehalose isomerase (MTI), EC 5.4.99.16
   Trehalose ⇌ Maltose  (cytosol)
   Genes: BBDE_RS00520 [WP_003837962_1]

41. UDPglucose 4-epimerase (UDPG4E), EC 5.1.3.2
   UDPglucose ⇌ UDPgalactose  (cytosol)
   Genes: galE [WP_003837216_1]

42. Hydroxypyruvate reductase (NADH) (HPYRRx), EC 1.1.1.81
   H+ + Hydroxypyruvate + NADH → (R)-Glycerate + NAD+  (cytosol)
   Genes: BBDE_RS02030 [WP_003837396_1]

43. Ketoinositol reductase (INOSR)
   Myo-Inositol + NADP+ ⇌ H+ + NADPH + 2-Inosose  (cytosol)

44. B-galactosidase (LACZ), EC 3.2.1.23
   H2O + Lactose → D-Galactose + D-Glucose  (cytosol)
   Genes: BBDE_RS10220 [WP_003838292_1] or BBDE_RS08100 [WP_003839187_1] or BBDE_RS08045 [WP_003839210_1] or BBDE_RS07935 [WP_003839253_1]

45. B-galactosidase (LACZpp), EC 3.2.1.23
   H2O + Lactose → D-Galactose + D-Glucose  (periplasm)
   Genes: BBDE_RS08045 [WP_003839210_1]

46. Lacaldehyde reductase (S-propane-1,2-diol forming) (LCARS), EC 1.1.1.77
   H+ + L-Lactaldehyde + NADH ⇌ (S)-Propane-1,2-diol + NAD+  (cytosol)
   Genes: fucO [WP_003837200_1] or BBDE_RS10200 [WP_003838301_1]

47. 2-Oxobutanoate formate lyase (OBTFL), EC 2.3.1.54
   2-Oxobutanoate + CoA → Formate + Propanoyl-CoA  (cytosol)
   Genes: pflB [WP_003839712_1] or (pflB [WP_003839712_1] and pflA [WP_003844037_1])

48. Formyl-CoA Transferase (FORCT), EC 2.8.3.16
   Formyl-CoA + Oxalate ⇌ Formate + Oxalyl-CoA  (cytosol)
   Genes: frc [WP_012902505_1]

49. Oxalyl-CoA decarboxylase (OXCDC), EC 4.1.1.8
   H+ + Oxalyl-CoA → CO2 + Formyl-CoA  (cytosol)
   Genes: oxc [WP_003838690_1]

50. 2-methylcitrate synthase (MCITS), EC 2.3.3.5
   H2O + Oxaloacetate + Propanoyl-CoA → 2-Methylcitrate + CoA + H+  (cytosol)

51. 2-methylcitrate dehydratase (MCITD), EC 4.2.1.79
   2-Methylcitrate → Cis-2-Methylaconitate + H2O  (cytosol)

52. 2-methylisocitrate dehydratase (MICITDr), EC 4.2.1.99
   Cis-2-Methylaconitate + H2O ⇌ Methylisocitrate  (cytosol)
   Genes: acnA [WP_003839590_1]

53. Methylisocitrate lyase (MCITL2), EC 4.1.3.30
   Methylisocitrate ⇌ Pyruvate + Succinate  (cytosol)

54. Phosphate acetyltransferase (PTA2), EC 2.3.1.8
   Phosphate + Propanoyl-CoA → CoA + Propanoyl phosphate  (cytosol)
   Genes: pta [WP_003840378_1]

55. Propionate kinase (PPAKr), EC 2.7.2.15
   ADP + Propanoyl phosphate ⇌ ATP + Propionate (n-C3:0)  (cytosol)

56. Acetate-CoA ligase (ADP-forming) (ACCOAL), EC 6.2.1.13
   ATP + CoA + Propionate (n-C3:0) → ADP + Phosphate + Propanoyl-CoA  (cytosol)

57. Phosphoglycolate phosphatase (PGLYCP), EC 3.1.3.18
   2-Phosphoglycolate + H2O → Glycolate + Phosphate  (cytosol)
   Genes: BBDE_RS10370 [WP_003838243_1] or BBDE_RS06205 [WP_003839913_1] or BBDE_RS05625 [WP_003840137_1]

58. Phosphomannomutase (PMANM), EC 5.4.2.8
   D-Mannose 1-phosphate ⇌ D-Mannose 6-phosphate  (cytosol)
   Genes: glmM [WP_012902441_1]

59. Mannose 6-phosphate phosphatase (MN6PP)
   H2O + D-Mannose 6-phosphate → D-Mannose + Phosphate  (cytosol)
   Genes: WP_003837041.1 or BBDE_RS06235 [WP_003839903_1]

60. Sucrose hydrolyzing enzyme (SUCR), EC 3.2.1.48
   H2O + Sucrose → D-Fructose + D-Glucose  (cytosol)
   Genes: BBDE_RS10610 [WP_003838476_1] or BBDE_RS07725 [WP_003839332_1]

61. Uridine hydrolase (URIH), EC 3.2.2.3
   H2O + Uridine → D-Ribose + Uracil  (cytosol)
   Genes: BBDE_RS09675 [WP_003844490_1] or BBDE_RS09190 [WP_012902498_1]

62. Xylose isomerase (XYLI1), EC 5.3.1.5
   D-Xylose ⇌ D-Xylulose  (cytosol)
   Genes: xylA [WP_003837160_1]

63. Xylulokinase (XYLK), EC 2.7.1.17
   ATP + D-Xylulose → ADP + H+ + D-Xylulose 5-phosphate  (cytosol)
   Genes: BBDE_RS02810 [WP_012901922_1]

Genes: BBDE_RS08125, nagA, BBDE_RS10200, malQ, araA, BBDE_RS04615, BBDE_RS09675, BBDE_RS09190, BBDE_RS00060, WP_003837041.1, BBDE_RS07725, frc, galK, BBDE_RS00630, BBDE_RS05115, BBDE_RS03445, BBDE_RS01445, BBDE_RS07390, BBDE_RS02030, BBDE_RS10220, BBDE_RS08100, BBDE_RS08045, BBDE_RS07935, fucO, BBDE_RS01620, manA, acnA, BBDE_RS10610, BBDE_RS00150, BBDE_RS06235, BBDE_RS00520, pflB, pflA, oxc, BBDE_RS10370, BBDE_RS06205, BBDE_RS05625, pgm, glmM, pta, BBDE_RS09665, BBDE_RS09205, BBDE_RS09200, BBDE_RS09410, galE, xylA, BBDE_RS02810